Drug metabolism - cytochrome P450 in Lactobacillus johnsonii
Subsystem of Lactobacillus johnsonii strain UMNLJ114 (Tjmoutinho/Lactobacillus), a genome-scale metabolic model of Lactobacillus johnsonii. It holds 3 reactions and 1 gene.
The model file names no subsystems; reactions are grouped by the subsystem or pathway that their identifiers have in BiGG, VMH, KEGG or MetaCyc, so a group may be only a fragment of its pathway.

- NAD + 4-Hydroxy-5-phenyltetrahydro-1,3-oxazin-2-one <-> NADH + H+ + 5-Phenyl-1,3-oxazinane-2,4-dione in the cytosol. 4-hydroxy-5-phenyltetrahydro-1,3-oxazin-2-one:NAD+ oxidoreductase (EC 1.1.1.1), encoded by 33959_._337_._peg_._1670.
- NADH + H+ + Aldophosphamide <-> NAD + Alcophosphamide in the cytosol. alcophosphamide:NAD+ oxidoreductase (EC 1.1.1.1), encoded by 33959_._337_._peg_._1670.
- NAD + 2-Phenyl-1,3-propanediol monocarbamate <-> NADH + H+ + 3-Carbamoyl-2-phenylpropionaldehyde in the cytosol. 2-phenyl-1,3-propanediol monocarbamate:NAD+ oxidoreductase (EC 1.1.1.1), encoded by 33959_._337_._peg_._1670.